Prevotella copri CB7, DSM 18205 (cgj-tang/MAMBO_MCMC_run): Methionine Metabolism
Organism: Segatella copri DSM 18205
7 reactions and 19 genes.
The model file names no subsystems; reactions are grouped by the subsystem or pathway that their identifiers have in BiGG, VMH, KEGG or MetaCyc, so a group may be only a fragment of its pathway.

1. O-acetylhomoserine (thiol)-lyase (AHSERL2), EC 2.5.1.49
   O-Acetyl-L-homoserine + Hydrogen sulfide => acetate + proton + L-homocysteine  (cytosol)
   Genes: 537011.5.peg.1147 [g87] or 537011.5.peg.1410 [g88] or 537011.5.peg.249 [g89] or 537011.5.peg.3388 [g90] or 537011.5.peg.3744 [g91] or 537011.5.peg.5387 [g92]

2. cystathionine beta-synthase (CYSTS), EC 4.2.1.22
   L-homocysteine + L-serine => L-cystathionine + Water  (cytosol)

3. cystathionine g-lyase (CYSTGL), EC 4.4.1.1
   L-cystathionine + Water => 2-Oxobutanoate + L-cysteine + Ammonium  (cytosol)

4. homoserine O-succinyltransferase (HSST), EC 2.3.1.46
   L-homoserine + Succinyl-CoA => Coenzyme A + O-Succinyl-L-homoserine  (cytosol)
   Genes: (0000000.0.peg.2490 [g518] and 0000000.0.peg.2491 [g519]) or 0000000.0.peg.3108 [g520]

5. O-succinylhomoserine lyase (H2S), irreversible (SHSL2), EC 4.2.99.9
   Hydrogen sulfide + O-Succinyl-L-homoserine => proton + L-homocysteine + Succinate  (cytosol)
   Genes: 0000000.0.peg.1147 [g848] or 0000000.0.peg.1410 [g849] or 0000000.0.peg.249 [g850] or 0000000.0.peg.3388 [g851] or 0000000.0.peg.3744 [g852] or 0000000.0.peg.5387 [g853]

6. methionine adenosyltransferase (METAT), EC 1.1.1.40
   ATP + Water + L-methionine => S-Adenosyl-L-methionine + hydrogenphosphate + Diphosphate  (cytosol)
   Genes: 0000000.0.peg.1935 [g601] or 0000000.0.peg.4274 [g602]

7. S-ribosylhomocysteine cleavage enzyme (RHCCE), EC 4.4.1.21
   S-Ribosyl-L-homocysteine => 4,5-dihydroxy-2,3-pentanedione + L-homocysteine  (cytosol)
   Genes: 0000000.0.peg.333 [g818] or 0000000.0.peg.5122 [g819]

Genes: 537011.5.peg.1147, 537011.5.peg.1410, 537011.5.peg.249, 537011.5.peg.3388, 537011.5.peg.3744, 537011.5.peg.5387, 0000000.0.peg.2490, 0000000.0.peg.2491, 0000000.0.peg.3108, 0000000.0.peg.1935, 0000000.0.peg.4274, 0000000.0.peg.333, 0000000.0.peg.5122, 0000000.0.peg.1147, 0000000.0.peg.1410, 0000000.0.peg.249, 0000000.0.peg.3388, 0000000.0.peg.3744, 0000000.0.peg.5387